KBase model GCF_000758685.1: Alanine, aspartate and glutamate metabolism
Organism: Paenibacillus stellifer
12 reactions and 34 genes.
The model file names no subsystems; reactions are grouped by the subsystem or pathway that their identifiers have in BiGG, VMH, KEGG or MetaCyc, so a group may be only a fragment of its pathway.

1. L-Aspartic acid:oxygen oxidoreductase (deaminating) (rxn00262_c0), EC 1.4.3.16, 1.4.3.2
   H2O + O2 + L-Aspartate → NH3 + H2O2 + Oxaloacetate  (cytosol)
   Genes: PSTEL_RS00330
   KEGG R00357

2. L-Aspartate:2-oxoglutarate aminotransferase (rxn00260_c0), EC 2.6.1.1
   2-Oxoglutarate + L-Aspartate ⇌ L-Glutamate + Oxaloacetate  (cytosol)
   Genes: PSTEL_RS06845 and PSTEL_RS16100 and PSTEL_RS08595 and PSTEL_RS18880 and PSTEL_RS08450 and PSTEL_RS24410 and PSTEL_RS08035 and PSTEL_RS24655 and PSTEL_RS08810 and PSTEL_RS05990 and PSTEL_RS18875 and PSTEL_RS06835 and PSTEL_RS20645 and PSTEL_RS20655 and PSTEL_RS06790
   KEGG R00355

3. L-glutamine:D-fructose-6-phosphate isomerase (deaminating) (rxn00555_c0), EC 2.6.1.16
   L-Glutamine + D-fructose-6-phosphate ⇌ L-Glutamate + D-Glucosamine phosphate  (cytosol)
   Genes: PSTEL_RS22885
   KEGG R00768

4. L-Glutamate:ammonia ligase (ADP-forming) (rxn00187_c0), EC 6.3.1.2
   ATP + NH3 + L-Glutamate → ADP + Phosphate + L-Glutamine + H+  (cytosol)
   Genes: PSTEL_RS08765 and PSTEL_RS15045
   KEGG R00253

5. L-aspartate:L-glutamine amido-ligase (AMP-forming) (rxn00416_c0), EC 6.3.5.4
   H2O + ATP + L-Aspartate + L-Glutamine → PPi + AMP + L-Glutamate + 2 H+ + L-Asparagine  (cytosol)
   Genes: PSTEL_RS11475 and PSTEL_RS05090
   KEGG R00578

6. L-Glutamate:NADP+ oxidoreductase (transaminating) (rxn00085_c0), EC 1.4.1.13
   NADP + 2 L-Glutamate ⇌ NADPH + 2-Oxoglutarate + L-Glutamine + H+  (cytosol)
   Genes: PSTEL_RS02010 and PSTEL_RS05685 and PSTEL_RS14885 and PSTEL_RS17515 and PSTEL_RS10155
   KEGG R00114

7. L-Glutamine amidohydrolase (rxn00189_c0), EC 3.5.1.2, 3.5.1.38, 6.3.5.4
   H2O + L-Glutamine → NH3 + L-Glutamate  (cytosol)
   Genes: PSTEL_RS11175
   KEGG R00256

8. L-Alanine:glyoxylate aminotransferase (rxn00272_c0), EC 2.6.1.44
   L-Alanine + Glyoxalate ⇌ Pyruvate + Glycine  (cytosol)
   Genes: PSTEL_RS07290
   KEGG R00369

9. L-Alanine:NAD+ oxidoreductase (deaminating) (rxn00278_c0), EC 1.4.1.1
   H2O + NAD + L-Alanine ⇌ NADH + NH3 + Pyruvate + H+  (cytosol)
   Genes: PSTEL_RS01650 and PSTEL_RS03440 and PSTEL_RS06495
   KEGG R00396

10. L-Citrulline:L-aspartate ligase (AMP-forming) (rxn01434_c0), EC 6.3.4.5
   ATP + L-Aspartate + Citrulline ⇌ PPi + AMP + 2 H+ + L-Argininosuccinate  (cytosol)
   Genes: PSTEL_RS23940
   KEGG R01954

11. 2-(Nomega-L-arginino)succinate arginine-lyase (fumarate-forming) (rxn00802_c0), EC 4.3.2.1
   L-Argininosuccinate ⇌ L-Arginine + Fumarate  (cytosol)
   Genes: PSTEL_RS23935
   KEGG R01086

12. L-Aspartate ammonia-lyase (rxn00347_c0), EC 3.5.1.38, 4.3.1.1
   L-Aspartate ⇌ NH3 + Fumarate  (cytosol)
   Genes: PSTEL_RS12795
   KEGG R00490

Genes: PSTEL_RS00330, PSTEL_RS11475, PSTEL_RS05090, PSTEL_RS23935, PSTEL_RS07290, PSTEL_RS22885, PSTEL_RS08765, PSTEL_RS15045, PSTEL_RS11175, PSTEL_RS01650, PSTEL_RS03440, PSTEL_RS06495, PSTEL_RS06845, PSTEL_RS16100, PSTEL_RS08595, PSTEL_RS18880, PSTEL_RS08450, PSTEL_RS24410, PSTEL_RS08035, PSTEL_RS24655, PSTEL_RS08810, PSTEL_RS05990, PSTEL_RS18875, PSTEL_RS06835, PSTEL_RS20645, PSTEL_RS20655, PSTEL_RS06790, PSTEL_RS23940, PSTEL_RS02010, PSTEL_RS05685, PSTEL_RS14885, PSTEL_RS17515, PSTEL_RS10155, PSTEL_RS12795